Aminobenzoate degradation in an organism or community that the file does not name
Subsystem of 1496.2554.PATRIC.KEGGprot.bhi (csbl/cdifficile_diet_interactions), a genome-scale metabolic model of an organism or community that the file does not name. It holds 4 reactions and 8 genes.
The model file names no subsystems; reactions are grouped by the subsystem or pathway that their identifiers have in BiGG, VMH, KEGG or MetaCyc, so a group may be only a fragment of its pathway.
Gene identifiers with a prefix, such as lagg:B0E33_10030, appear to be sequence matches in KEGG and can belong to other species.

1. Acylamide aminohydrolase, EC 3.5.1.4
   Benzamide + H2O -> NH3 + Benzoate  (cytosol)
   Genes: lagg:B0E33_10030 or vei:Veis_0353 or fbt:D770_25305

2. Nitrile aminohydrolase, EC 3.5.5.1
   Cyanobenzene + 2 H2O <-> NH3 + Benzoate  (cytosol)
   Genes: cdf:CD630_28420 or lrs:PX52LOC_04805

3. 4-Hydroxybenzoate Carboxy-Lyase (Phenol-Forming), EC 4.1.1.61
   4-Hydroxybenzoate + H+ -> Phenol + CO2  (cytosol)
   Genes: din:Selin_2041

4. 3-hydroxy-5-oxohexanoyl-CoA:acetate CoA-transferase, EC 2.8.3.-, 2.8.3.8
   3-Hydroxy-5-oxohexanoate + Acetyl-CoA <-> 3-Hydroxy-5-oxohexanoyl-CoA + Acetate  (cytosol)
   Genes: cdf:CD630_26780 or cdc:CD196_2518

Genes: lagg:B0E33_10030, vei:Veis_0353, fbt:D770_25305, cdf:CD630_28420, lrs:PX52LOC_04805, din:Selin_2041, cdf:CD630_26780, cdc:CD196_2518